Glyoxylate and dicarboxylate metabolism in Vibrio vulnificus (strain YJ016)
Subsystem of Path2Models BMID000000141316, a genome-scale metabolic model of Vibrio vulnificus (strain YJ016). It holds 31 reactions and 56 genes.
The model assigns no subsystems; reactions are grouped by the KEGG pathway of their KEGG reaction, so a group may be only a fragment of its pathway. Arrows are two-way because the pipeline did not curate directions.

reaction | equation | compartment | EC | gene rule | PMID
isocitrate hydro-lyase (cis-aconitate-forming) | H2O + cis-aconitate(3-) <=> isocitrate(3-) | intracellular | 4.2.1.3 | VV1531 or VV2753 | -
isocitrate glyoxylate-lyase (succinate-forming) | isocitrate(3-) <=> succinate(2-) + glyoxylate | intracellular | 4.1.3.1 | VV0742 | -
L-Serine:glyoxylate aminotransferase | L-serine + glyoxylate <=> glycine + 3-hydroxypyruvate | intracellular | 2.6.1.45 | VV2958 or VV0898 or VVA0693 or MetaCyc_GJ9W_3050_MONOMER | -
5,10-Methylenetetrahydrofolate:glycine hydroxymethyltransferase | (6R)-5,10-methylenetetrahydrofolate + H2O + glycine <=> L-serine + (6S)-5,6,7,8-tetrahydrofolate | intracellular | 2.1.2.1 | VV0898 or VVA0693 or VVA0696 or MetaCyc_GJ9W_3917_MONOMER or MetaCyc_GJ9W_3955_MONOMER or MetaCyc_GJ9W_4089_MONOMER or MetaCyc_GJ9W_927_MONOMER | -
10-Formyltetrahydrofolate amidohydrolase | H2O + 10-formyltetrahydrofolate(2-) <=> H(+) + formate + (6S)-5,6,7,8-tetrahydrofolate | intracellular | 3.5.1.10 | VV1046 or MetaCyc_GJ9W_1092_MONOMER | -
Formate:NAD+ oxidoreductase | formate + NAD(+) <=> NADH(2-) + CO(2) | intracellular | 1.2.1.2 | VV1698 or VV1699 or VV1700 or VVA0200 or MetaCyc_GJ9W_4320_MONOMER or MetaCyc_GJ9W_1757_MONOMER | -
glycine synthase | glycine + (6S)-5,6,7,8-tetrahydrofolate + NAD(+) <=> NADH(2-) + CO(2) + NH4(+) + (6R)-5,10-methylenetetrahydrofolate | intracellular | 1.4.4.2, 1.8.1.4, 2.1.2.10 | VVA0692 or VVA0696 or MetaCyc_GJ9W_4087_MONOMER | -
Formate:ferricytochrome-b1 oxidoreductase | H(+) + CO(2) + ferrocytochrome b1 <=> formate + ferricytochrome b1 | intracellular | 1.2.2.1 | MetaCyc_GJ9W_4320_MONOMER or MetaCyc_GJ9W_1757_MONOMER | -
N-Formyl-L-glutamate amidohydrolase | formate + L-glutamate <=> N-formyl-L-glutamate(2-) + H2O | intracellular | 3.5.1.68 | - | -
(S)-malate:NAD+ oxidoreductase | H(+) + NADH(2-) + oxaloacetate <=> NAD(+) + (S)-malate | intracellular | 1.1.1.299, 1.1.1.37, 1.1.1.38 | VV0467 or MetaCyc_GJ9W_485_MONOMER | -
acetyl-CoA:glyoxylate C-acetyltransferase (thioester-hydrolysing, carboxymethyl-forming) | H2O + acetyl-CoA(4-) + glyoxylate <=> H(+) + CoA + (S)-malate | intracellular | 2.3.3.9, 4.1.3.2 | VV0741 or VVA0459 or MetaCyc_GJ9W_3853_MONOMER or MetaCyc_GJ9W_769_MONOMER | -
(S)-Malate:CoA ligase (ADP-forming) | CoA + ATP + (S)-malate <=> (S)-malyl-CoA + ADP + phosphate | intracellular | 6.2.1.9 | MetaCyc_GJ9W_1080_MONOMER | -
(3S)-3-carboxy-3-hydroxypropanoyl-CoA glyoxylate-lyase (acetyl-CoA-forming) | acetyl-CoA(4-) + glyoxylate <=> (S)-malyl-CoA | intracellular | 4.1.3.24 | - | -
D-Glycerate:NAD+ 2-oxidoreductase | H(+) + NADH(2-) + 3-hydroxypyruvate <=> D-glycerate + NAD(+) | intracellular | 1.1.1.26, 1.1.1.29, 1.1.1.79, 1.1.1.81 | VV2923 | -
ATP:(R)-glycerate 3-phosphotransferase | H(+) + 3-phospho-D-glycerate + ADP <=> D-glycerate + ATP | intracellular | 2.7.1.31 | VV2752 or VVA1391 or MetaCyc_GJ9W_4791_MONOMER or MetaCyc_GJ9W_2813_MONOMER | -
D-Glycerate:NADP+ 2-oxidoreductase | H(+) + 3-hydroxypyruvate + NADPH <=> D-glycerate + NADP(+) | intracellular | 1.1.1.79, 1.1.1.81, 1.1.1.92 | VV2923 | -
(R)-3-Hydroxybutanoyl-CoA:NADP+ oxidoreductase | H(+) + acetoacetyl-CoA(4-) + NADPH <=> (R)-3-hydroxybutanoyl-CoA(4-) + NADP(+) | intracellular | 1.1.1.36 | VVA1211 | -
(3R)-3-Hydroxybutanoyl-CoA hydro-lyase | H2O + crotonoyl-CoA(4-) <=> (R)-3-hydroxybutanoyl-CoA(4-) | intracellular | 1.1.1.36, 4.2.1.55 | MetaCyc_GJ9W_4436_MONOMER | -
glycolate:NADP+ oxidoreductase | H(+) + NADPH + glyoxylate <=> glycolate + NADP(+) | intracellular | 1.1.1.26, 1.1.1.79 | VV2923 or VVA1262 | -
Glycolate:oxygen 2-oxidoreductase | hydrogen peroxide + glyoxylate <=> glycolate + dioxygen | intracellular | 1.1.3.-, 1.1.3.15 | VVA1262 or VV2923 | -
2-Phosphoglycolate phosphohydrolase | H2O + 2-phosphonatoglycolate(3-) <=> glycolate + phosphate | intracellular | 3.1.3.18 | VV3059 or MetaCyc_GJ9W_3157_MONOMER | -
Glycolate:NAD+ oxidoreductase | H(+) + NADH(2-) + glyoxylate <=> glycolate + NAD(+) | intracellular | 1.1.1.26, 1.1.1.29, 1.1.1.79 | VV2923 or VVA1262 | -
glycolate:acceptor 2-oxidoreductase | AH2 + glyoxylate <=> glycolate + an oxidized electron acceptor | intracellular | 1.1.99.14 | VV2923 or VVA1262 | -
hydrogen-peroxide:hydrogen-peroxide oxidoreductase | 2 H2O + dioxygen <=> 2 hydrogen peroxide | intracellular | 1.11.1.21, 1.11.1.6 | VVA0294 or MetaCyc_GJ9W_3687_MONOMER or MetaCyc_GJ9W_1563_MONOMER | -
D-Ribulose 1,5-bisphosphate oxygenase | 2 H(+) + 3-phospho-D-glycerate + 2-phosphonatoglycolate(3-) <=> D-ribulose 1,5-bisphosphate(4-) + dioxygen | intracellular | 4.1.1.-, 4.1.1.39 | VVA0953 | -
L-Glutamate:ammonia ligase (ADP-forming) | H(+) + L-glutamine zwitterion + ADP + phosphate <=> NH4(+) + ATP + L-glutamate | intracellular | 6.3.1.2 | VV0199 or VV2882 or MetaCyc_GJ9W_217_MONOMER | -
Glycine:2-oxoglutarate aminotransferase | 2-oxoglutarate + glycine <=> glyoxylate + L-glutamate | intracellular | 2.6.1.4, 2.6.1.44 | VV2958 | -
4-hydroxy-2-oxoglutarate glyoxylate-lyase (pyruvate-forming) | pyruvate + glyoxylate <=> 4-hydroxy-2-oxoglutarate(2-) | intracellular | 4.1.1.3, 4.1.2.14, 4.1.3.16 | VV0062 or VV0555 or VVA1387 or VVA1596 | -
citrate hydro-lyase (cis-aconitate-forming) | H2O + cis-aconitate(3-) <=> citrate | intracellular | 4.2.1.3, 4.2.1.4 | VV1531 or VV2753 or MetaCyc_GJ9W_1588_MONOMER or MetaCyc_GJ9W_2814_MONOMER | -
acetyl-CoA:oxaloacetate C-acetyltransferase (thioester-hydrolysing) | H2O + acetyl-CoA(4-) + oxaloacetate <=> H(+) + CoA + citrate | intracellular | 2.3.3.1, 2.3.3.3, 4.1.3.7 | VV1027 or MetaCyc_GJ9W_1073_MONOMER | -
Acetyl-CoA:acetyl-CoA C-acetyltransferase | CoA + acetoacetyl-CoA(4-) <=> 2 acetyl-CoA(4-) | intracellular | 2.3.1.16, 2.3.1.9 | VVA1043 or VVA1210 | -